Lactobacillus brevis strain CRL 2013 (Tjmoutinho/Lactobacillus): Glutathione metabolism
Organism: Levilactobacillus brevis
5 reactions and 6 genes.
The model file names no subsystems; reactions are grouped by the subsystem or pathway that their identifiers have in BiGG, VMH, KEGG or MetaCyc, so a group may be only a fragment of its pathway.

1. L-cysteinylglycine dipeptidase (rxn00650_c), EC 3.4.11.1, 3.4.11.2, 3.4.11.23
   H2O + Cys-Gly <=> Glycine + L-Cysteine  (cytosol)
   Genes: (1580__SBML_DOTtSBML_DOT__peg_._471 or 1580__SBML_DOTtSBML_DOT__peg_._554) or 1580__SBML_DOTtSBML_DOT__peg_._1425

2. L-Glutamate:L-cysteine gamma-ligase (ADP-forming) (rxn00646_c), EC 6.3.2.2
   ATP + L-Glutamate + L-Cysteine => ADP + Phosphate + H+ + gamma-Glutamylcysteine  (cytosol)
   Genes: 1580__SBML_DOTtSBML_DOT__peg_._937

3. glutathione gamma-glutamylaminopeptidase (rxn00350_c), EC 2.3.2.2, 3.4.19.13
   L-Glutamate + Cys-Gly => H2O + GSH  (cytosol)

4. Glutathione:hydrogen-peroxide oxidoreductase (rxn00205_c), EC 1.11.1.9
   H2O2 + 2 GSH => 2 H2O + Oxidized glutathione  (cytosol)
   Genes: 1580__SBML_DOTtSBML_DOT__peg_._475 or 1580__SBML_DOTtSBML_DOT__peg_._475

5. Thiosulfate:thiol sulfurtransferase (rxn06060_c), EC 2.8.1.3
   2 GSH + H2S2O3 <=> H+ + Sulfite + Oxidized glutathione + H2S  (cytosol)
   Genes: 1580__SBML_DOTtSBML_DOT__peg_._1914